Pathway: Polyketide sugar unit biosynthesis - Bradyrhizobium sp. SK17
KEGG pathway brk00523
Organism: Bradyrhizobium sp. SK17 (Prokaryotes > Bacteria > Alphaproteobacteria > Bradyrhizobium)
Projected from a reference pathway through KEGG orthologs, so not all of it need apply to this organism.
Class: Metabolism > Metabolism of terpenoids and polyketides

dTDP-L-Rha biosynthesis, Glc-1P => dTDP-L-Rha (module M00793, complete in this genome):
1) D-Glucose 1-phosphate => dTDP-glucose. dTTP + D-Glucose 1-phosphate <=> Diphosphate + dTDP-glucose (R02328, EC 2.7.7.24). Catalysed by glucose-1-phosphate thymidylyltransferase: rfbA (CWS35_18940), rfbA (CWS35_35970).
2) dTDP-glucose => dTDP-4-oxo-6-deoxy-D-glucose. dTDP-glucose <=> dTDP-4-oxo-6-deoxy-D-glucose + H2O (R06513, EC 4.2.1.46). Catalysed by dTDP-glucose 4,6-dehydratase: rfbB (CWS35_18935), rfbB (CWS35_35975).
3) dTDP-4-oxo-6-deoxy-D-glucose <=> dTDP-4-dehydro-beta-L-rhamnose (R06514, EC 5.1.3.13). Catalysed by dTDP-4-dehydrorhamnose 3,5-epimerase: rfbC (CWS35_18945).
4) dTDP-4-dehydro-beta-L-rhamnose => dTDP-L-rhamnose. dTDP-L-rhamnose + NADP+ <=> dTDP-4-dehydro-beta-L-rhamnose + NADPH + H+ (R02777, EC 1.1.1.133). Catalysed by dTDP-4-dehydrorhamnose reductase: rfbD (CWS35_18950).

Modules complete in this genome:
* dTDP-L-Rha biosynthesis, Glc-1P => dTDP-L-Rha (M00793)
